Lysine degradation - Shigella boydii Sb227 (serotype 4)
KEGG pathway sbo00310
Organism: Shigella boydii Sb227 (serotype 4) (Prokaryotes > Bacteria > Enterobacteria > Shigella)
Derived from the reference map by orthology, which does not show that the pathway is active here.
Class: Metabolism > Amino acid metabolism

Reactions
  Glutarate + 2-Oxoglutarate => (S)-2-Hydroxyglutarate + Succinate. Glutarate + 2-Oxoglutarate + Oxygen <=> (S)-2-Hydroxyglutarate + Succinate + CO2 (R12216, EC 1.14.11.64). Catalysed by glutarate dioxygenase: SBO_2860.
  (S)-2-Hydroxyglutarate => 2-Oxoglutarate. (S)-2-Hydroxyglutarate + Quinone <=> 2-Oxoglutarate + Hydroquinone (R12217, EC 1.1.5.13). Catalysed by (S)-2-hydroxyglutarate dehydrogenase: ygaF (SBO_2859).
  Crotonoyl-CoA => (S)-3-Hydroxybutanoyl-CoA. (S)-3-Hydroxybutanoyl-CoA <=> Crotonoyl-CoA + H2O (R03026, EC 4.2.1.17). Catalysed by 3-hydroxyacyl-CoA dehydrogenase / enoyl-CoA hydratase / 3-hydroxybutyryl-CoA epimerase: SBO_2379.
  (S)-3-Hydroxybutanoyl-CoA <=> Acetoacetyl-CoA. (S)-3-Hydroxybutanoyl-CoA + NAD+ <=> Acetoacetyl-CoA + NADH + H+ (R01975, EC 1.1.1.35). Catalysed by 3-hydroxyacyl-CoA dehydrogenase / enoyl-CoA hydratase / 3-hydroxybutyryl-CoA epimerase: SBO_2379.
  Acetoacetyl-CoA => Acetyl-CoA. 2 Acetyl-CoA <=> CoA + Acetoacetyl-CoA (R00238, EC 2.3.1.9). Catalysed by acetyl-CoA C-acetyltransferase: yqeF (SBO_2736).
  L-Lysine <=> D-Lysine (R00460, EC 5.1.1.10). Catalysed by amino-acid racemase: ygeA (SBO_2732).
  2-Oxoadipate => (R)-2-Hydroxyglutarate. 2-Oxoadipate + Oxygen <=> (R)-2-Hydroxyglutarate + CO2 (R13011, EC 1.13.11.93). Catalysed by 2-oxoadipate dioxygenase/decarboxylase: SBO_1664.
  (R)-2-Hydroxyglutarate <=> 2-Oxoglutarate (R13036, EC 1.1.-.-). Catalysed by (R)-2-hydroxyglutarate dehydrogenase: ydiJ (SBO_1443).
  [Dihydrolipoyllysine-residue succinyltransferase] S-glutaryldihydrolipoyllysine => Glutaryl-CoA. Glutaryl-CoA + Enzyme N6-(dihydrolipoyl)lysine <=> CoA + [Dihydrolipoyllysine-residue succinyltransferase] S-glutaryldihydrolipoyllysine (R02571, EC 2.3.1.61). Catalysed by 2-oxoglutarate dehydrogenase E2 component (dihydrolipoamide succinyltransferase): sucB (SBO_0585).
  Enzyme N6-(dihydrolipoyl)lysine => Enzyme N6-(lipoyl)lysine. Enzyme N6-(dihydrolipoyl)lysine + NAD+ <=> Enzyme N6-(lipoyl)lysine + NADH + H+ (R07618, EC 1.8.1.4). Catalysed by dihydrolipoyl dehydrogenase: lpdA (SBO_0105).
  Cadaverine => 5-Aminopentanal. Cadaverine + 2-Oxoglutarate <=> 5-Aminopentanal + L-Glutamate (R12214, EC 2.6.1.82). Catalysed by putrescine aminotransferase: ygjG (SBO_2932).
